Folate biosynthesis in an organism or community that the file does not name
Subsystem of SRR9206439.asm1 (Gibbons-Lab/2021_microbiome_course_data), a genome-scale metabolic model of an organism or community that the file does not name. It holds 6 reactions and 4 genes.
The model file names no subsystems; reactions are grouped by the subsystem or pathway that their identifiers have in BiGG, VMH, KEGG or MetaCyc, so a group may be only a fragment of its pathway.

- 4-aminobenzoate-glutamate + H2O + H+ <-> 4-Aminobenzoate + D-Glutamate in the cytosol. DACL, no gene assigned.
- 2 Amino 4 hydroxy 6 hydroxymethyl 7 8 dihydropteridine + 4-Aminobenzoate -> Dihydropteroate + H2O in the cytosol. Dihydropteroate synthase, encoded by k141_78_55. MetaNetX MNXR142732.
- Folate + H+ + NADH -> 7,8-Dihydrofolate + NAD+ in the cytosol. Dihydrofolate:NAD+ oxidoreductase (EC 1.5.1.3), encoded by k141_108_214. KEGG R02235; MetaNetX MNXR97399.
- Dihydroneopterin -> 2 Amino 4 hydroxy 6 hydroxymethyl 7 8 dihydropteridine + Glycolaldehyde in the cytosol. Dihydroneopterin aldolase, encoded by k141_4_12 or k141_54_53. MetaNetX MNXR138235.
- Folate + 2 H+ + 2 NADH -> 2 NAD+ + 5,6,7,8-Tetrahydrofolate in the cytosol. 5,6,7,8-Tetrahydrofolate:NAD+ oxidoreductase (EC 1.5.1.3), encoded by k141_108_214. KEGG R00937; MetaNetX MNXR104809.
- Folate + 2 H+ + 2 NADPH -> 2 NADP+ + 5,6,7,8-Tetrahydrofolate in the cytosol. 5,6,7,8-Tetrahydrofolate:NADP+ oxidoreductase (EC 1.5.1.3), encoded by k141_108_214. KEGG R00940; MetaNetX MNXR104810.

Genes: k141_108_214, k141_4_12, k141_54_53, k141_78_55